One subsystem of Model Exported from COBRA Toolbox (emilpaulitz/PCM), a genome-scale metabolic model of Arabidopsis thaliana: 6 reactions and 4 genes.

reaction | equation | compartment | EC | gene rule | PMID
geranylgeranyl-diphosphate:homogentisate geranylgeranyltransferase | Geranylgeranyl_diphosphate + Homogentisate -> CO2, carbon dioxide + Diphosphate, Pyrophosphate + 6-Geranylgeranyl-2-methylbenzene-1,4-diol | chloroplast | 2.5.1.116 | Os06g0646900 | -
S-adenosyl-L-methionine:6-geranylgeranyl-2-methylbenzene-1,4-diol C3-methyltransferase | S-Adenosylmethionine + 6-Geranylgeranyl-2-methylbenzene-1,4-diol <-> Adenosylhomocysteine + H+, proton + 6-Geranylgeranyl-2,3-dimethylbenzene-1,4-diol | chloroplast | 2.1.1.295 | APG1 | -
S-adenosyl-L-methionine:gamma-tocotrienol 5-O-methyltransferase | S-Adenosylmethionine + gamma-Tocotrienol <-> Adenosylhomocysteine + H+, proton + alpha-Tocotrienol | chloroplast | 2.1.1.95 | G-TMT | -
S-adenosyl-L-methionine:delta-tocotrienol 5-O-methyltransferase | S-Adenosylmethionine + delta-Tocotrienol <-> Adenosylhomocysteine + H+, proton + beta-Tocotrienol | chloroplast | 2.1.1.95 | G-TMT | -
gamma-tocotrienol lyase (decyclizing) | gamma-Tocotrienol <-> 6-Geranylgeranyl-2,3-dimethylbenzene-1,4-diol | chloroplast | 5.5.1.24 | VTE1 | -
delta-tocotrienol lyase (decyclizing) | delta-Tocotrienol <-> 6-Geranylgeranyl-2-methylbenzene-1,4-diol | chloroplast | 5.5.1.24 | VTE1 | -

Genes: Os06g0646900, APG1, VTE1, G-TMT

Subsystem: MetaCyc:vitamin E biosynthesis (tocotrienols)